# Methane metabolism - Pseudoalteromonas sp. MM1
KEGG pathway psmm00680
Organism: Pseudoalteromonas sp. MM1 (Prokaryotes > Bacteria > other Gammaproteobacteria > Pseudoalteromonas)
The steps and any description are KEGG's general ones. This genome's genes are matched to them by orthology.
Class: Metabolism > Energy metabolism

Methane is metabolized principally by methanotrophs and methanogens in the global carbon cycle. Methanotrophs consume methane as the only source of carbon, while methanogens produce methane as a metabolic byproduct. Methylotrophs, which are microorganisms that can obtain energy for growth by oxidizing one-carbon compounds, such as methanol and methane, are situated between methanotrophs and methanogens. Methanogens can obtain energy for growth by converting a limited number of substrates to methane under anaerobic conditions. Three types of methanogenic pathways are known: CO2 to methane, methanol to methane, and acetate to methane. Methanogens use 2-mercaptoethanesulfonate (CoM; coenzyme M) as the terminal methyl carrier in methanogenesis and have four enzymes for CoM biosynthesis. Coenzyme B-Coenzyme M heterodisulfide reductase (Hdr), requiring for the final reaction steps of methanogenic pathway, is divided into two types: cytoplasmic HdrABC in most methanogens and membrane-bound HdrED in Methanosarcina species. In methanotrophs and methyltrophs methane is oxidized to form formaldehyde, which is at the diverging point for further oxidation to CO2 for energy source and assimilation for biosynthesis. There are three pathways that convert formaldehyde to C2 or C3 compounds: serine pathway, ribulose monophosphate pathway, and xylulose monophosphate pathway. The first two pathways are found in prokaryotes and the third is found in yeast. As a special case of methylotrophs, various amines can be used as carbon sources in trimethylamine metabolism.

Serine biosynthesis, glycerate-3P => serine (module M00020, complete in this genome)
1) 3-Phospho-D-glycerate => 3-Phosphonooxypyruvate. 3-Phospho-D-glycerate + NAD+ <=> 3-Phosphonooxypyruvate + NADH + H+ (R01513, EC 1.1.1.95). Catalysed by D-3-phosphoglycerate dehydrogenase / 2-oxoglutarate reductase: serA (PspMM1_24800).
2) 3-Phosphonooxypyruvate => O-Phospho-L-serine. O-Phospho-L-serine + 2-Oxoglutarate <=> 3-Phosphonooxypyruvate + L-Glutamate (R04173, EC 2.6.1.52). Catalysed by phosphoserine aminotransferase: serC (PspMM1_15140).
3) O-Phospho-L-serine => L-Serine. O-Phospho-L-serine + H2O <=> L-Serine + Orthophosphate (R00582, EC 3.1.3.3). Catalysed by phosphoserine phosphatase: PspMM1_24840.

Formaldehyde assimilation, serine pathway (module M00346, partly present)
1) Glycine => L-Serine. 5,10-Methylenetetrahydrofolate + Glycine + H2O <=> Tetrahydrofolate + L-Serine (R00945, EC 2.1.2.1). Catalysed by glycine hydroxymethyltransferase: glyA (PspMM1_07520).
2) L-Serine => Hydroxypyruvate. Reaction R00588. No gene is listed for this step.
3) Hydroxypyruvate => D-Glycerate. D-Glycerate + NAD+ <=> Hydroxypyruvate + NADH + H+ (R01388, EC 1.1.1.29). Catalysed by glycerate dehydrogenase: PspMM1_05380.
4) D-Glycerate => 2-Phospho-D-glycerate. D-Glycerate + ATP <=> 2-Phospho-D-glycerate + ADP (R08572, EC 2.7.1.165). Catalysed by glycerate 2-kinase: PspMM1_27790.
5) 2-Phospho-D-glycerate <=> Phosphoenolpyruvate. 2-Phospho-D-glycerate <=> Phosphoenolpyruvate + H2O (R00658, EC 4.2.1.11). Catalysed by enolase 1/2/3: eno (PspMM1_23990).
6) Phosphoenolpyruvate => Oxaloacetate. Orthophosphate + Oxaloacetate <=> H2O + Phosphoenolpyruvate + CO2 (R00345, EC 4.1.1.31). Catalysed by phosphoenolpyruvate carboxylase: ppc (PspMM1_35270).
7) Oxaloacetate => (S)-Malate. (S)-Malate + NAD+ <=> Oxaloacetate + NADH + H+ (R00342, EC 1.1.1.37). Catalysed by malate dehydrogenase: mdh (PspMM1_28000).
8) (S)-Malate => L-Malyl-CoA. Reaction R01256. No gene is listed for this step.
9) L-Malyl-CoA => Glyoxylate. Reaction R00473. No gene is listed for this step.
10) Glyoxylate => Glycine. Reaction R00588. No gene is listed for this step.

Formaldehyde assimilation, xylulose monophosphate pathway (module M00344, partly present)
1) Formaldehyde => Glycerone. Reaction R01440. No gene is listed for this step.
2) Glycerone => Glycerone phosphate. Reaction R01011. No gene is listed for this step.
3) Glycerone phosphate <=> D-Fructose 1,6-bisphosphate. D-Fructose 1,6-bisphosphate <=> Glycerone phosphate + D-Glyceraldehyde 3-phosphate (R01068, EC 4.1.2.13). Catalysed by fructose-bisphosphate aldolase, class II: PspMM1_21130, fba (PspMM1_25490), PspMM1_38340.
4) D-Fructose 1,6-bisphosphate => D-Fructose 6-phosphate. D-Fructose 1,6-bisphosphate + H2O <=> D-Fructose 6-phosphate + Orthophosphate (R00762, EC 3.1.3.11). Catalysed by fructose-1,6-bisphosphatase I: fbp_1 (PspMM1_21120), fbp_2 (PspMM1_27560), fbp_3 (PspMM1_38330).

Further reactions
- Acetate <=> Acetyl phosphate. ATP + Acetate <=> ADP + Acetyl phosphate (R00315, EC 2.7.2.1). Catalysed by acetate kinase: ackA (PspMM1_14190).
- Acetyl phosphate <=> Acetyl-CoA. Acetyl-CoA + Orthophosphate <=> CoA + Acetyl phosphate (R00230, EC 2.3.1.8). Catalysed by phosphate acetyltransferase: PspMM1_14180.
- Acetate <=> Acetyl-CoA. ATP + Acetate + CoA <=> AMP + Diphosphate + Acetyl-CoA (R00235, EC 6.2.1.1). Catalysed by acetyl-CoA synthetase: acsA (PspMM1_24490).
- (2R)-3-Sulfolactate => 3-Sulfopyruvate. (2R)-3-Sulfolactate + NAD+ <=> 3-Sulfopyruvate + NADH + H+ (R07136, EC 1.1.1.37). Catalysed by malate dehydrogenase: mdh.
- L-Serine => 5,10-Methylenetetrahydromethanopterin. L-Serine + 5,6,7,8-Tetrahydromethanopterin <=> 5,10-Methylenetetrahydromethanopterin + Glycine + H2O (R09099, EC 2.1.2.1). Catalysed by glycine hydroxymethyltransferase: glyA.
- 2-Phospho-D-glycerate <=> 3-Phospho-D-glycerate (R01518, EC 5.4.2.12). Catalysed by 2,3-bisphosphoglycerate-independent phosphoglycerate mutase: gpmI (PspMM1_28300).
- Pyruvate => Phosphoenolpyruvate. ATP + Pyruvate + H2O <=> AMP + Phosphoenolpyruvate + Orthophosphate (R00199, EC 2.7.9.2). Catalysed by pyruvate, water dikinase: ppsA (PspMM1_37960).
- S-(Hydroxymethyl)glutathione => S-Formylglutathione. S-(Hydroxymethyl)glutathione + NAD+ <=> S-Formylglutathione + NADH + H+ (R06983, EC 1.1.1.284). Catalysed by S-(hydroxymethyl)glutathione dehydrogenase / alcohol dehydrogenase: frmA (PspMM1_14730).
- S-Formylglutathione => Formate. S-Formylglutathione + H2O <=> Formate + Glutathione (R00527, EC 3.1.2.12). Catalysed by S-formylglutathione hydrolase: PspMM1_14720.

Modules complete in this genome
- Serine biosynthesis, glycerate-3P => serine (M00020)
